One subsystem of Generated from BioCyc Pathway/Genome Database (SystemsBioinformatics/pub-data), a genome-scale metabolic model of an organism or community that the file does not name: 4 reactions and 14 genes.
The model file names no subsystems; reactions are grouped by the subsystem or pathway that their identifiers have in BiGG, VMH, KEGG or MetaCyc, so a group may be only a fragment of its pathway.

- 2 pyruvate + H+ => (S)-2-acetolactate + CO2 in the CCO-CYTOSOL. (S)-2-acetolactate pyruvate-lyase (carboxylating) (EC 2.2.1.6), encoded by (BP0467) or (BP0773) or (BP0784) or (BP0789) or (BP0790) or (BP0860) or (BP1538) or (BP1860) or (BP3453). BIOCYC: ACETOLACTSYN-RXN
- (S)-2-acetolactate + NADPH + H+ => (2R)-2,3-dihydroxy-3-methylbutanoate + NADP+ in the CCO-CYTOSOL. (R)-2,3-Dihydroxy-3-methylbutanoate:NADP+ oxidoreductase (isomerizing) (EC 1.1.1.86), encoded by BP0791. BIOCYC: ACETOLACTREDUCTOISOM-RXN
- (2R)-2,3-dihydroxy-3-methylbutanoate => 3-methyl-2-oxobutanoate + H2O in the CCO-CYTOSOL. (R)-2,3-Dihydroxy-3-methylbutanoate hydro-lyase (EC 4.2.1.9), encoded by (BP0289) or (BP3043). BIOCYC: DIHYDROXYISOVALDEHYDRAT-RXN
- 3-methyl-2-oxobutanoate + L-glutamate => L-valine + 2-oxoglutarate in the CCO-CYTOSOL. L-Valine:2-oxoglutarate aminotransferase (EC 2.6.1.42), encoded by (BP3398) or (BP3571). BIOCYC: BRANCHED-CHAINAMINOTRANSFERVAL-RXN

Genes: BP3398, BP3571, BP0467, BP0773, BP0784, BP0789, BP0790, BP0860, BP1538, BP1860, BP3453, BP0289, BP3043, BP0791

Subsystem: VALSYN-PWY, BRANCHED-CHAIN-AA-SYN-PWY